Biosynthesis of nucleotide sugars - Bacillus sp. WP8
KEGG pathway bacw01250
Organism: Bacillus sp. WP8 (Prokaryotes > Bacteria > Bacilli > Bacillus)
Derived from the reference map by orthology, which does not show that the pathway is active here.
Class: Pathway map

UDP-MurNAc biosynthesis, Fru-6P => UDP-MurNAc (module M00995, complete in this genome)
1) D-Fructose 6-phosphate => D-Glucosamine 6-phosphate. L-Glutamine + D-Fructose 6-phosphate <=> L-Glutamate + D-Glucosamine 6-phosphate (R00768, EC 2.6.1.16). Catalysed by glutamine---fructose-6-phosphate transaminase (isomerizing): QR42_01070.
2) D-Glucosamine 6-phosphate => alpha-D-Glucosamine 1-phosphate. alpha-D-Glucosamine 1-phosphate <=> D-Glucosamine 6-phosphate (R02060, EC 5.4.2.10). Catalysed by phosphoglucosamine mutase: QR42_01065.
3) alpha-D-Glucosamine 1-phosphate => N-Acetyl-alpha-D-glucosamine 1-phosphate. Acetyl-CoA + alpha-D-Glucosamine 1-phosphate <=> CoA + N-Acetyl-alpha-D-glucosamine 1-phosphate (R05332, EC 2.3.1.157). Catalysed by bifunctional UDP-N-acetylglucosamine pyrophosphorylase / glucosamine-1-phosphate N-acetyltransferase: glmU (QR42_00315).
4) N-Acetyl-alpha-D-glucosamine 1-phosphate => UDP-N-acetyl-alpha-D-glucosamine. UTP + N-Acetyl-alpha-D-glucosamine 1-phosphate <=> Diphosphate + UDP-N-acetyl-alpha-D-glucosamine (R00416, EC 2.7.7.23). Catalysed by bifunctional UDP-N-acetylglucosamine pyrophosphorylase / glucosamine-1-phosphate N-acetyltransferase: glmU.
5) UDP-N-acetyl-alpha-D-glucosamine => UDP-N-acetyl-3-(1-carboxyvinyl)-D-glucosamine. Phosphoenolpyruvate + UDP-N-acetyl-alpha-D-glucosamine <=> UDP-N-acetyl-3-(1-carboxyvinyl)-D-glucosamine + Orthophosphate (R00660, EC 2.5.1.7). Catalysed by UDP-N-acetylglucosamine 1-carboxyvinyltransferase: QR42_16665, QR42_16830.
6) UDP-N-acetyl-3-(1-carboxyvinyl)-D-glucosamine => UDP-N-acetylmuramate. UDP-N-acetylmuramate + NAD+ <=> UDP-N-acetyl-3-(1-carboxyvinyl)-D-glucosamine + NADH + H+ (R03191, EC 1.3.1.98). Catalysed by UDP-N-acetylmuramate dehydrogenase: QR42_07245. Alternatively: UDP-N-acetylmuramate + NADP+ <=> UDP-N-acetyl-3-(1-carboxyvinyl)-D-glucosamine + NADPH + H+ (R03192, EC 1.3.1.98). Catalysed by UDP-N-acetylmuramate dehydrogenase: QR42_07245.

dTDP-L-Rha biosynthesis, Glc-1P => dTDP-L-Rha (module M00793, complete in this genome)
1) D-Glucose 1-phosphate => dTDP-glucose. dTTP + D-Glucose 1-phosphate <=> Diphosphate + dTDP-glucose (R02328, EC 2.7.7.24). Catalysed by glucose-1-phosphate thymidylyltransferase: QR42_17205.
2) dTDP-glucose => dTDP-4-oxo-6-deoxy-D-glucose. dTDP-glucose <=> dTDP-4-oxo-6-deoxy-D-glucose + H2O (R06513, EC 4.2.1.46). Catalysed by dTDP-glucose 4,6-dehydratase: QR42_17200.
3) dTDP-4-oxo-6-deoxy-D-glucose <=> dTDP-4-dehydro-beta-L-rhamnose (R06514, EC 5.1.3.13). Catalysed by dTDP-4-dehydrorhamnose 3,5-epimerase: QR42_17190.
4) dTDP-4-dehydro-beta-L-rhamnose => dTDP-L-rhamnose. dTDP-L-rhamnose + NADP+ <=> dTDP-4-dehydro-beta-L-rhamnose + NADPH + H+ (R02777, EC 1.1.1.133). Catalysed by dTDP-4-dehydrorhamnose reductase: QR42_17195.

UDP-Glc biosynthesis, Glc => UDP-Glc (module M00549, complete in this genome)
1) alpha-D-Glucose => alpha-D-Glucose 6-phosphate. ATP + alpha-D-Glucose <=> ADP + alpha-D-Glucose 6-phosphate (R01786, EC 2.7.1.2). Catalysed by glucokinase: QR42_11195.
2) alpha-D-Glucose 6-phosphate => D-Glucose 1-phosphate. D-Glucose 1-phosphate <=> alpha-D-Glucose 6-phosphate (R00959, EC 5.4.2.2). Catalysed by phosphoglucomutase: QR42_04615.
3) D-Glucose 1-phosphate => UDP-glucose. UTP + D-Glucose 1-phosphate <=> Diphosphate + UDP-glucose (R00289, EC 2.7.7.9). Catalysed by UTP--glucose-1-phosphate uridylyltransferase: QR42_16175.

UDP-Gal biosynthesis, Gal => UDP-Gal (module M00554, complete in this genome)
1) alpha-D-Galactose => alpha-D-Galactose 1-phosphate. ATP + alpha-D-Galactose <=> ADP + alpha-D-Galactose 1-phosphate (R01092, EC 2.7.1.6). Catalysed by galactokinase: QR42_17400.
2) alpha-D-Galactose 1-phosphate => UDP-alpha-D-galactose. UDP-glucose + alpha-D-Galactose 1-phosphate <=> D-Glucose 1-phosphate + UDP-alpha-D-galactose (R00955, EC 2.7.7.12). Catalysed by UDPglucose--hexose-1-phosphate uridylyltransferase: QR42_17390.

UDP-ManNAcA biosynthesis, UDP-GlcNAc => UDP-ManNAcA (module M01014, complete in this genome)
1) UDP-N-acetyl-alpha-D-glucosamine <=> UDP-N-acetyl-D-mannosamine (R00420, EC 5.1.3.14). Catalysed by UDP-N-acetylglucosamine 2-epimerase (non-hydrolysing): QR42_16170.
2) UDP-N-acetyl-D-mannosamine => UDP-N-acetyl-D-mannosaminouronate. UDP-N-acetyl-D-mannosamine + 2 NAD+ + H2O <=> UDP-N-acetyl-D-mannosaminouronate + 2 NADH + 2 H+ (R03317, EC 1.1.1.336). Catalysed by UDP-N-acetyl-D-mannosaminuronic acid dehydrogenase: QR42_16190.

CDP-Abe biosynthesis, Glc-1P => CDP-Abe (module M01030, partly present)
1) D-Glucose 1-phosphate => CDP-glucose. CTP + D-Glucose 1-phosphate <=> Diphosphate + CDP-glucose (R00956, EC 2.7.7.33). Catalysed by glucose-1-phosphate cytidylyltransferase: QR42_03505.
2) CDP-glucose => CDP-4-dehydro-6-deoxy-D-glucose. CDP-glucose <=> CDP-4-dehydro-6-deoxy-D-glucose + H2O (R02426, EC 4.2.1.45). Catalysed by CDP-glucose 4,6-dehydratase: QR42_03510.
3) CDP-4-dehydro-6-deoxy-D-glucose => CDP-4-dehydro-3,6-dideoxy-D-glucose. Reaction R03391 or R03392. No gene is listed for this step.
4) CDP-4-dehydro-3,6-dideoxy-D-glucose => CDP-abequose. Reaction R08711. No gene is listed for this step.

Further reactions
* UDP-N-acetyl-2-amino-2-deoxy-D-glucuronate => UDP-2-acetamido-2-deoxy-alpha-D-ribo-hex-3-uluronate. UDP-N-acetyl-2-amino-2-deoxy-D-glucuronate + NAD+ <=> UDP-2-acetamido-2-deoxy-alpha-D-ribo-hex-3-uluronate + NADH + H+ (R10140, EC 1.1.1.335). Catalysed by UDP-N-acetyl-2-amino-2-deoxyglucuronate dehydrogenase: QR42_02065.
* D-Fructose 6-phosphate <=> D-Mannose 6-phosphate. D-Mannose 6-phosphate <=> D-Fructose 6-phosphate (R00772, EC 5.3.1.8). Catalysed by mannose-6-phosphate isomerase: QR42_16260.
* dTDP-4-amino-4,6-dideoxy-D-galactose => dTDP-4-acetamido-4,6-dideoxy-alpha-D-galactose. Acetyl-CoA + dTDP-4-amino-4,6-dideoxy-D-galactose <=> CoA + dTDP-4-acetamido-4,6-dideoxy-alpha-D-galactose (R10142, EC 2.3.1.210). Catalysed by dTDP-4-amino-4,6-dideoxy-D-galactose acyltransferase: QR42_17225.
* UDP-glucose => UDP-glucuronate. UDP-glucose + H2O + 2 NAD+ <=> UDP-glucuronate + 2 NADH + 2 H+ (R00286, EC 1.1.1.22). Catalysed by UDPglucose 6-dehydrogenase: QR42_16125, QR42_16460.
* UDP-glucose <=> UDP-alpha-D-galactose (R00291, EC 5.1.3.2). Catalysed by UDP-glucose 4-epimerase: QR42_16120, QR42_17395.
* alpha-D-Glucose 6-phosphate <=> D-Fructose 6-phosphate (R13199, EC 5.3.1.9). Catalysed by glucose-6-phosphate isomerase: QR42_14225.
* D-Fructose => D-Fructose 6-phosphate. ATP + D-Fructose <=> ADP + D-Fructose 6-phosphate (R00760, EC 2.7.1.4). Catalysed by fructokinase: QR42_01370, QR42_15150.

Modules complete in this genome
* UDP-Glc biosynthesis, Glc => UDP-Glc (M00549)
* UDP-Gal biosynthesis, Gal => UDP-Gal (M00554)
* dTDP-L-Rha biosynthesis, Glc-1P => dTDP-L-Rha (M00793)
* UDP-GlcNAc biosynthesis, prokaryotes, Fru-6P => UDP-GlcNAc (M00909)
* UDP-MurNAc biosynthesis, Fru-6P => UDP-MurNAc (M00995)
* UDP-ManNAcA biosynthesis, UDP-GlcNAc => UDP-ManNAcA (M01014)
